AGORA2 Escherichia coli KTE205: Ubiquinone and other terpenoid-quinone biosynthesis
Organism: Escherichia coli KTE205
28 reactions and 18 genes.

1. oxidoreductase, EC 1.14.13.-
   2-Octaprenyl-3-methyl-6-methoxy-1,4-benzoquinone + Nicotinamide adenine dinucleotide phosphate - reduced + O2 → Water + Nicotinamide adenine dinucleotide phosphate + 2-Octaprenyl-3-methyl-5-hydroxy-6-methoxy-1,4-benzoquinone  (cytosol)
   Genes: 1181751.3.609_16.peg

2. 3-demethylubiquinone-9 3-o-methyltransferase, EC 2.1.1.64
   S-Adenosyl-L-methionine + 2-Octaprenyl-3-methyl-5-hydroxy-6-methoxy-1,4-benzoquinone ⇌ S-Adenosyl-L-homocysteine + Ubiquinone-8  (cytosol)
   Genes: 1181751.3.2410_11.peg or 1181751.3.2410_11.peg or 1181751.3.4957_11.peg or 1181751.3.4957_11.peg

3. S-adenosylmethione,2-demthylmenaquinone methyltransferase (menaquinone 7)
   S-Adenosyl-L-homocysteine + Menaquinol 7 + Nicotinamide adenine dinucleotide phosphate → 2-Demethylmenaquinone 7 + S-Adenosyl-L-methionine + Nicotinamide adenine dinucleotide phosphate - reduced  (cytosol)

4. 1,4-dihydroxy-2-naphthoate polyprenyltransferase, EC 2.5.1.74
   2-Demethylmenaquinone 7 + Carbon dioxide + Nicotinamide adenine dinucleotide - reduced + Diphosphate → 1,4-Dihydroxy-2-naphthoate + all-trans-Heptaprenyl diphosphate + Nicotinamide adenine dinucleotide  (cytosol)

5. 1,4-dihydroxy-2-naphthoate octaprenyltransferase
   1,4-Dihydroxy-2-naphthoate + all-trans-Octaprenyl diphosphate → 2-Demethylmenaquinone 8 + Carbon dioxide + proton + Diphosphate  (cytosol)
   Genes: 1181751.3.4440.peg

6. S-adenosylmethione:2-demthylmenaquinone methyltransferase (menaquinone 8)
   2-Demethylmenaquinone 8 + S-Adenosyl-L-methionine ⇌ S-Adenosyl-L-homocysteine + proton + Menaquinone 8  (cytosol)
   Genes: 1181751.3.4296.peg

7. 1,4-dihydroxy-2-naphthoate octaprenyltransferase, EC 2.5.1.74
   1,4-Dihydroxy-2-naphthoate + proton + all-trans-Octaprenyl diphosphate → 2-Demethylmenaquinol 8 + Carbon dioxide + Diphosphate  (cytosol)

8. S-adenosylmethione:2-demthylmenaquinole methyltransferase (menaquinone 8), EC 2.1.1.163
   2-Demethylmenaquinol 8 + S-Adenosyl-L-methionine → S-Adenosyl-L-homocysteine + proton + Menaquinol 8  (cytosol)

9. 3-Dimethylubiquinonol 3-methyltransferase, EC 2.1.1.64
   2-Octaprenyl-3-methyl-5-hydroxy-6-methoxy-1,4-benzoquinol + S-Adenosyl-L-methionine → S-Adenosyl-L-homocysteine + proton + Ubiquinol-8  (cytosol)

10. 2-octaprenyl-6-hydroxyphenol methylase, EC 2.1.1.222, 2.1.1.64
   2-Octaprenyl-6-hydroxyphenol + S-Adenosyl-L-methionine → 2-Octaprenyl-6-methoxyphenol + S-Adenosyl-L-homocysteine + proton  (cytosol)
   Genes: 1181751.3.2410_11.peg or 1181751.3.2410_11.peg or 1181751.3.4957_11.peg or 1181751.3.4957_11.peg

11. 2-octaprenyl-6-methoxyphenol hydroxylase, EC 1.14.13.-
   2-Octaprenyl-6-methoxyphenol + O2 → 2-Octaprenyl-6-methoxy-1,4-benzoquinone + Water  (cytosol)
   Genes: 1181751.3.3107.peg

12. 2-octaprenyl-6-methoxyphenol hydroxylase (anaerobic), EC 1.14.13.-
   2-Octaprenyl-6-methoxyphenol + 2 ATP + 3 Water + Nicotinamide adenine dinucleotide → 2-Octaprenyl-6-methoxy-1,4-benzoquinol + 2 ADP + 3 proton + Nicotinamide adenine dinucleotide - reduced + 2 hydrogenphosphate  (cytosol)

13. 2-Octaprenyl-6-methoxy-benzoquinol methylase, EC 2.1.1.201
   2-Octaprenyl-6-methoxy-1,4-benzoquinol + S-Adenosyl-L-methionine → 2-Octaprenyl-3-methyl-6-methoxy- 1,4-benzoquinol + S-Adenosyl-L-homocysteine + proton  (cytosol)

14. 2-Octaprenyl-3-methyl-6-methoxy-1,4-benzoquinol hydroxylase (anaerobic), EC 1.14.13.-
   2-Octaprenyl-3-methyl-6-methoxy- 1,4-benzoquinol + 2 ATP + 3 Water + Nicotinamide adenine dinucleotide → 2-Octaprenyl-3-methyl-5-hydroxy-6-methoxy-1,4-benzoquinol + 2 ADP + 3 proton + Nicotinamide adenine dinucleotide - reduced + 2 hydrogenphosphate  (cytosol)

15. Chorismate pyruvate lyase, EC 4.1.3.40
   chorismate → 4-hydroxybenzoate + Pyruvate  (cytosol)
   Genes: 1181751.3.4557_1.peg

16. Hydroxybenzoate octaprenyltransferase, EC 2.5.1.39
   4-hydroxybenzoate + all-trans-Octaprenyl diphosphate → 3-Octaprenyl-4-hydroxybenzoate + Diphosphate  (cytosol)
   Genes: 1181751.3.4558_4.peg

17. Octaprenyl-hydroxybenzoate decarboxylase, EC 4.1.1.-
   3-Octaprenyl-4-hydroxybenzoate + proton → 2-Octaprenylphenol + Carbon dioxide  (cytosol)
   Genes: 1181751.3.4304_6.peg

18. R04987, EC 1.14.13.-
   2-Octaprenylphenol + proton + Nicotinamide adenine dinucleotide phosphate - reduced + O2 → 2-Octaprenyl-6-hydroxyphenol + Water + Nicotinamide adenine dinucleotide phosphate  (cytosol)
   Genes: 1181751.3.3106.peg

19. 2-Octaprenylphenol hydroxylase (anaerobic)
   2-Octaprenylphenol + 2 ATP + 3 Water + Nicotinamide adenine dinucleotide → 2-Octaprenyl-6-hydroxyphenol + 2 ADP + 3 proton + Nicotinamide adenine dinucleotide - reduced + 2 hydrogenphosphate  (cytosol)

20. 2 succinyl 6 hydroxy 2 4 cyclohexadiene 1 carboxylate synthase, EC 4.2.99.20, 2.2.1.9
   2-Oxoglutarate + proton + Isochorismate ⇌ 2-Succinyl-6-hydroxy-2,4-cyclohexadiene-1-carboxylate + Carbon dioxide + Pyruvate  (cytosol)

21. O-succinylbenzoate-CoA synthase, EC 4.2.1.-
   2-Succinyl-6-hydroxy-2,4-cyclohexadiene-1-carboxylate → Water + o-Succinylbenzoate  (cytosol)
   Genes: 1181751.3.2442.peg

22. o-succinylbenzoate-CoA ligase, EC 6.2.1.26
   ATP + Coenzyme A + o-Succinylbenzoate → AMP + Diphosphate + O-Succinylbenzoyl-CoA  (cytosol)
   Genes: 1181751.3.2441.peg

23. 1,4-dihydroxy-2-naphthoyl-CoA synthase
   proton + O-Succinylbenzoyl-CoA → 1,4-Dihydroxy-2-naphthoyl-CoA + Water  (cytosol)
   Genes: A15K_RS13330

24. 1,4-dihydroxy-2-naphthoyl-CoA hydrolase
   1,4-Dihydroxy-2-naphthoyl-CoA + Water → Coenzyme A + 1,4-Dihydroxy-2-naphthoate + proton  (cytosol)
   Genes: 1181751.3.1665.peg

25. naphthoate synthase, EC 4.1.3.36
   O-Succinylbenzoyl-CoA → Coenzyme A + 1,4-Dihydroxy-2-naphthoate  (cytosol)
   Genes: 1181751.3.2443.peg

26. isochorismate synthase, EC 5.4.99.6
   chorismate ⇌ Isochorismate  (cytosol)
   Genes: 1181751.3.2446.peg

27. 2-succinyl-5-enolpyruvyl-6-hydroxy-3-cyclohexene-1-carboxylic-acid synthase, EC 2.2.1.9
   2-Oxoglutarate + proton + Isochorismate → 2-Succinyl-5-enolpyruvyl-6-hydroxy-3-cyclohexene-1-carboxylate + Carbon dioxide  (cytosol)
   Genes: 1181751.3.2445.peg

28. 2-succinyl-6-hydroxy-2,4-cyclohexadiene-1-carboxylate synthase, EC 4.2.99.20
   2-Succinyl-5-enolpyruvyl-6-hydroxy-3-cyclohexene-1-carboxylate → 2-Succinyl-6-hydroxy-2,4-cyclohexadiene-1-carboxylate + Pyruvate  (cytosol)
   Genes: 1181751.3.2444.peg

Genes: 1181751.3.609_16.peg, 1181751.3.3107.peg, 1181751.3.4296.peg, 1181751.3.4557_1.peg, 1181751.3.4440.peg, A15K_RS13330, 1181751.3.2410_11.peg, 1181751.3.4957_11.peg, 1181751.3.4558_4.peg, 1181751.3.2446.peg, 1181751.3.1665.peg, 1181751.3.3106.peg, 1181751.3.2443.peg, 1181751.3.4304_6.peg, 1181751.3.2445.peg, 1181751.3.2444.peg, 1181751.3.2441.peg, 1181751.3.2442.peg